# Dioxin degradation - Streptomyces sp. VN1
KEGG pathway strv00621
Organism: Streptomyces sp. VN1 (Prokaryotes > Bacteria > Actinomycetota > Streptomyces)
Projected from a reference pathway through KEGG orthologs, so not all of it need apply to this organism.
Only part of this genome's gene assignments is listed here.
Class: Metabolism > Xenobiotics biodegradation and metabolism

Dioxins and dioxin-like compounds, including PCDDs, PCDFs and PCBs, are persistent organic pollutants (POPs) that are resistant to environmental degradation. However, POPs can be degraded by certain microorganisms with acquisition of a novel set of enzymes, such as biphenyl degradation by Paraburkholderia xenovorans LB400 involving four novel enzymes encoded in operon-like structures. DDT, another POP, and carbazol are also known to be degraded in similar pathways.

Reactions
- 4-Hydroxy-2-oxopentanoate => Pyruvate + Acetaldehyde. Acetaldehyde + Pyruvate <=> 4-Hydroxy-2-oxopentanoate (R00750, EC 4.1.3.39). Catalysed by 4-hydroxy 2-oxovalerate aldolase: dmpG (EZV63_36825).
- Acetaldehyde => Acetyl-CoA. Acetaldehyde + CoA + NAD+ <=> Acetyl-CoA + NADH + H+ (R00228, EC 1.2.1.10). Catalysed by acetaldehyde dehydrogenase: EZV63_36820.
